One subsystem of AGORA2 Escherichia coli MP020980 1, a genome-scale metabolic model of Escherichia coli MP020980 1, version 2.01: 3 reactions and 2 genes.

- CoA + 3-Oxoadipyl-CoA -> Acetyl-CoA + Succinyl-CoA in the cytosol. 3-oxoadipyl-CoA thiolase (EC 2.3.1.174), no gene assigned.
- cis-1,2-dihydroxycyclohexa-3,5-diene-1-carboxylate + NAD+ -> Catechol + CO2 + H+ + NADH in the cytosol. 1,2-dihydrodihydroxybenzoate dehydrogenase (EC 1.3.1.25), encoded by WP_000347652.1.
- Benzoylformate + H+ <-> Benzaldehyde + CO2 in the cytosol. benzoylformate carboxy-lyase, encoded by ECMP0209801_RS12440.

Genes: WP_000347652.1, ECMP0209801_RS12440

Subsystem: Benzoate degradation